One subsystem of AGORA2 Enterococcus faecium E4389, a genome-scale metabolic model of Enterococcus faecium E4389, version 2.01: 4 reactions and 4 genes.

1. Adenine Phosphoribosyltransferase, EC 2.4.2.7, 2.4.2.8
   Adenine + 5-Phospho-alpha-D-ribose 1-diphosphate -> AMP + Diphosphate  (cytosol)
   Genes: OM9_RS04920

2. Guanine Phosphoribosyltransferase, EC 2.4.2.22, 2.4.2.7, 2.4.2.8
   Guanine + 5-Phospho-alpha-D-ribose 1-diphosphate -> GMP + Diphosphate  (cytosol)
   Genes: OM9_RS15715

3. Hypoxanthine Phosphoribosyltransferase (Hypoxanthine), EC 2.4.2.8
   Hypoxanthine + 5-Phospho-alpha-D-ribose 1-diphosphate -> IMP + Diphosphate  (cytosol)
   Genes: OM9_RS15715

4. uracil phosphoribosyltransferase, EC 2.4.2.9
   5-Phospho-alpha-D-ribose 1-diphosphate + uracil -> Diphosphate + UMP  (cytosol)
   Genes: OM9_RS05120 and (OM9_RS13320 or OM9_RS05120)

Genes: OM9_RS04920, OM9_RS15715, OM9_RS05120, OM9_RS13320

Subsystem: Nucleotide salvage pathway